# De Novo Triacylglycerol Biosynthesis TG(20:3(8Z,11Z,14Z)/14:1(9Z)/18:3(9Z,12Z,15Z)) (SMP0034955, PW035857)

Organism: Homo sapiens
Category: Metabolic

## Description
A triglyceride (TG, triacylglycerol, TAG, or triacylglyceride) is an ester derived from glycerol and three fatty acids. Triglycerides are the main constituents of body fat in humans and other animals, as well as vegetable fat. They are also present in the blood to enable the bidirectional transference of adipose fat and blood glucose from the liver, and are a major component of human skin oils. (Wikipedia) De novo biosynthesis of triglycerides is also known as the phosphatidic acid pathway, and it is mainly associated with the liver and adipose tissue. All membrane-localized enzymes are coloured dark green in the image. First, dihydroxyacetone phosphate (or glycerone phosphate) from glycolysis is used by the cytosolic enzyme glycerol-3-phosphate dehydrogenase [NAD(+)] to synthesize sn-glycerol 3-phosphate. Second, the mitochondrial outer membrane enzyme glycerol-3-phosphate acyltransferase esterifies an acyl-group to the sn-1 position of sn-glycerol 3-phosphate to form 1-acyl-sn-glycerol 3-phosphate (lysophosphatidic acid or LPA). The next three steps are localized to the endoplasmic reticulum membrane. The enzyme 1-acyl-sn-glycerol-3-phosphate acyltransferase converts LPA into phosphatidic acid (1,2-diacyl-sn-glycerol 3-phosphate) by esterifying an acyl-group to the sn-2 position of the glycerol backbone. Next, magnesium-dependent phosphatidate phosphatase catalyzes the conversion of phosphatidic acid into diacylglycerol. Last, the enzyme diacylglycerol O-acyltransferase synthesizes triacylglycerol from diacylglycerol and a fatty acyl-CoA.

## Reactions
1. NADH + Dihydroxyacetone phosphate + Hydrogen Ion => NAD + Glycerol 3-phosphate; catalyst: Glycerol-3-phosphate dehydrogenase [NAD(+)], cytoplasmic (GPD1)
2. Dihomo-gamma-Linolenoyl-CoA + Glycerol 3-phosphate => Coenzyme A + LPA(20:3(8Z,11Z,14Z)/0:0); catalyst: Glycerol-3-phosphate acyltransferase 1, mitochondrial (GPAM)
3. Myristoleoyl-CoA + LPA(20:3(8Z,11Z,14Z)/0:0) => Coenzyme A + PA(20:3(8Z,11Z,14Z)/14:1(9Z)); catalyst: 1-acyl-sn-glycerol-3-phosphate acyltransferase alpha (AGPAT1)
4. Water + PA(20:3(8Z,11Z,14Z)/14:1(9Z)) => DG(20:3(8Z,11Z,14Z)/14:1(9Z)/0:0) + Phosphate; catalyst: Phosphatidate phosphatase LPIN1 (LPIN1)
5. alpha-Linolenoyl-CoA + DG(20:3(8Z,11Z,14Z)/14:1(9Z)/0:0) => Coenzyme A + TG(20:3(8Z,11Z,14Z)/14:1(9Z)/18:3(9Z,12Z,15Z)); catalyst: Diacylglycerol O-acyltransferase 1 (DGAT1)

## Linked pathways
Glycolysis via Dihydroxyacetone phosphate

## Proteins
Glycerol-3-phosphate acyltransferase 1, mitochondrial (GPAM, Q9HCL2); Glycerol-3-phosphate dehydrogenase [NAD(+)], cytoplasmic (GPD1, P21695); 1-acyl-sn-glycerol-3-phosphate acyltransferase alpha (AGPAT1, Q99943); Diacylglycerol O-acyltransferase 1 (DGAT1, O75907); Phosphatidate phosphatase LPIN1 (LPIN1, Q14693)

## Metabolites
Coenzyme A; DG(20:3(8Z,11Z,14Z)/14:1(9Z)/0:0); Dihomo-gamma-Linolenoyl-CoA; Dihydroxyacetone phosphate; Glycerol 3-phosphate; Hydrogen Ion; LPA(20:3(8Z,11Z,14Z)/0:0); Myristoleoyl-CoA; NAD; NADH; PA(20:3(8Z,11Z,14Z)/14:1(9Z)); Phosphate; TG(20:3(8Z,11Z,14Z)/14:1(9Z)/18:3(9Z,12Z,15Z)); Water; alpha-Linolenoyl-CoA

## References
PMID 18238778, PMID 21873652, PMID 16214399, PMID 8944226, PMID 24549054, PMID 7772607, PMID 14702039, PMID 17974005